One subsystem of B_animalis_subsp_lactis_BI_07 (behzadk/ParaGEM), a genome-scale metabolic model of an organism or community that the file does not name: 3 reactions and 3 genes.
The model file names no subsystems; reactions are grouped by the subsystem or pathway that their identifiers have in BiGG, VMH, KEGG or MetaCyc, so a group may be only a fragment of its pathway.

1. Glutamate dehydrogenase (NADP), EC 1.4.1.4
   L-Glutamate + H2O + Nicotinamide adenine dinucleotide phosphate ⇌ 2-Oxoglutarate + H+ + Nicotinamide adenine dinucleotide phosphate - reduced + Ammonium  (cytosol)
   Genes: AFJ17332_1

2. Glutamate synthase (NADPH), EC 1.4.1.13
   2-Oxoglutarate + L-Glutamine + H+ + Nicotinamide adenine dinucleotide phosphate - reduced → 2 L-Glutamate + Nicotinamide adenine dinucleotide phosphate  (cytosol)
   Genes: AFJ18199_1 and AFJ18200_1

3. Glutamate Decarboxylase, EC 4.1.1.15
   L-Glutamate + H+ → 4-Aminobutanoate + CO2  (cytosol)

Subsystem: Glutamate metabolism